Phosphonate and phosphinate metabolism - Salmonella enterica subsp. enterica serovar Enteritidis OLF-SE1-1019-1
KEGG pathway senl00440
Organism: Salmonella enterica subsp. enterica serovar Enteritidis OLF-SE1-1019-1 (Prokaryotes > Bacteria > Enterobacteria > Salmonella)
Projected from a reference pathway through KEGG orthologs, so not all of it need apply to this organism.
Class: Metabolism > Metabolism of other amino acids

[Reactions]
Phosphonoacetaldehyde => Acetaldehyde. Phosphonoacetaldehyde + H2O <=> Acetaldehyde + Orthophosphate (R00747, EC 3.11.1.1). Catalysed by phosphonoacetaldehyde hydrolase: IY59_02165.
2-Aminoethylphosphonate => Phosphonoacetaldehyde. 2-Aminoethylphosphonate + Pyruvate <=> Phosphonoacetaldehyde + L-Alanine (R04152, EC 2.6.1.37). Catalysed by 2-aminoethylphosphonate-pyruvate transaminase: IY59_02160.
2-Aminoethylphosphonate => 2-Acetamidoethylphosphonate. Acetyl-CoA + 2-Aminoethylphosphonate <=> 2-Acetamidoethylphosphonate + CoA (R11479, EC 2.3.1.280). Catalysed by (aminoalkyl)phosphonate N-acetyltransferase / [protein]-L-lysine N-acetyltransferase: IY59_21495.
